One subsystem of v4.1.2 (Halion1/dFBA-Y.lipo), a genome-scale metabolic model of Yarrowia lipolytica: 401 reactions and 246 genes (part 1 of 4).

1. 2-dehydropantoate 2-reductase, EC 1.1.1.169
   H+ + NADPH + 2-dehydropantoate => (R)-pantoate + NADP(+)  (cytoplasm)
   Genes: YALI0F20900g
   Note: Reaction curated in iYali4.0

2. pantothenate synthase, EC 6.3.2.1
   (R)-pantoate + ATP + beta-alanine => (R)-pantothenate + AMP + diphosphate + H+  (cytoplasm)
   Genes: YALI0B06006g
   Note: Reaction included due to orthology and bidirectional BLAST with S. cerevisiae gene, added by getModelFromHomology

3. aldehyde dehydrogenase (acetaldehyde, NADP), EC 1.2.1.4
   acetaldehyde + H2O + NADP(+) => acetate + 2 H+ + NADPH  (cytoplasm)
   Genes: YALI0C03025g or YALI0D07942g or YALI0E00264g or YALI0F04444g
   Evidence: PMID 15256563
   Note: Reaction included due to orthology with S. cerevisiae gene, added by getModelFromHomology

4. acetyl-CoA synthetase, EC 6.2.1.1
   acetate + ATP + CoA => acetyl-CoA + AMP + diphosphate  (cytoplasm)
   Genes: YALI0F05962g
   Evidence: PMID 8910545
   Note: Reaction included due to bidirectional BLAST with S. cerevisiae gene, added by getModelFromHomology

5. 2-isopropylmalate synthase, EC 2.3.3.13
   3-methyl-2-oxobutanoate + acetyl-CoA + H2O => 2-isopropylmalate + CoA + H+  (cytoplasm)
   Genes: YALI0B07447g
   Evidence: PMID 6090272
   Note: Reaction included due to bidirectional BLAST with S. cerevisiae gene, added by getModelFromHomology

6. 2-isopropylmalate hydratase, EC 4.2.1.33
   2-isopropylmaleic acid + H2O <=> 2-isopropylmalate  (cytoplasm)
   Genes: YALI0B01364g
   Evidence: PMID 3071717
   Note: Reaction included due to orthology and bidirectional BLAST with S. cerevisiae gene, added by getModelFromHomology

7. acetyl-CoA C-acetyltransferase, EC 2.3.1.9
   2 acetyl-CoA => acetoacetyl-CoA + CoA  (cytoplasm)
   Genes: YALI0B08536g or YALI0E11099g

8. hydroxymethylglutaryl CoA synthase, EC 2.3.3.10
   acetoacetyl-CoA + acetyl-CoA + H2O => 3-hydroxy-3-methylglutaryl-CoA + CoA + H+  (cytoplasm)
   Genes: YALI0F30481g
   Note: Reaction included due to orthology and bidirectional BLAST with S. cerevisiae gene, added by getModelFromHomology

9. hydroxymethylglutaryl CoA reductase, EC 1.1.1.34
   3-hydroxy-3-methylglutaryl-CoA + 2 H+ + 2 NADPH => (R)-mevalonate + CoA + 2 NADP(+)  (cytoplasm)
   Genes: YALI0E04807g
   Note: Reaction included due to orthology and bidirectional BLAST with S. cerevisiae gene, added by getModelFromHomology

10. mevalonate kinase (atp), EC 2.7.1.36
   (R)-mevalonate + ATP => (R)-5-phosphomevalonic acid + ADP + H+  (cytoplasm)
   Genes: YALI0B16038g
   Note: Reaction included due to orthology with S. cerevisiae gene, added by getModelFromHomology

11. phosphomevalonate kinase, EC 2.7.4.2
   (R)-5-phosphomevalonic acid + ATP => (R)-5-diphosphomevalonic acid + ADP  (cytoplasm)
   Genes: YALI0E06193g
   Note: Reaction included due to orthology and bidirectional BLAST with S. cerevisiae gene, added by getModelFromHomology

12. mevalonate pyrophoshate decarboxylase, EC 4.1.1.33
   (R)-5-diphosphomevalonic acid + ATP => ADP + CO2 + isopentenyl diphosphate + phosphate  (cytoplasm)
   Genes: YALI0F05632g
   Note: Reaction included due to orthology and bidirectional BLAST with S. cerevisiae gene, added by getModelFromHomology

13. dimethylallyltranstransferase, EC 2.5.1.1, 2.5.1.10
   isopentenyl diphosphate + prenyl diphosphate => diphosphate + geranyl diphosphate  (cytoplasm)
   Genes: YALI0E05753g
   Note: Reaction included due to orthology and bidirectional BLAST with S. cerevisiae gene, added by getModelFromHomology

14. geranyltranstransferase, EC 2.5.1.1, 2.5.1.10
   geranyl diphosphate + isopentenyl diphosphate => farnesyl diphosphate + diphosphate  (cytoplasm)
   Genes: YALI0E05753g
   Note: Reaction included due to orthology and bidirectional BLAST with S. cerevisiae gene, added by getModelFromHomology

15. farnesyltranstransferase, EC 2.5.1.-, 2.5.1.1, 2.5.1.10, 2.5.1.29
   farnesyl diphosphate + isopentenyl diphosphate => geranylgeranyl diphosphate + diphosphate  (cytoplasm)
   Genes: YALI0D17050g
   Evidence: PMID 7665600
   Note: Reaction included due to orthology and bidirectional BLAST with S. cerevisiae gene, added by getModelFromHomology

16. squalene synthase, EC 2.5.1.21
   2 farnesyl diphosphate + H+ + NADPH => 2 diphosphate + NADP(+) + squalene  (cytoplasm)
   Genes: YALI0A10076g
   Note: Reaction included due to orthology and bidirectional BLAST with S. cerevisiae gene, added by getModelFromHomology

17. aldehyde dehydrogenase (indole-3-acetaldehyde, NADP), EC 1.2.1.4
   H2O + indol-3-ylacetaldehyde + NADP(+) => 2 H+ + indole-3-acetate + NADPH  (cytoplasm)
   Genes: YALI0C03025g or YALI0D07942g or YALI0E00264g or YALI0F04444g
   Note: Reaction included due to orthology with S. cerevisiae gene, added by getModelFromHomology

18. glucose 6-phosphate dehydrogenase, EC 1.1.1.49
   D-glucose 6-phosphate + NADP(+) => 6-O-phosphono-D-glucono-1,5-lactone + H+ + NADPH  (cytoplasm)
   Genes: YALI0E22649g
   Evidence: PMID 2269430
   Note: Reaction included due to orthology and bidirectional BLAST with S. cerevisiae gene, added by getModelFromHomology

19. 6-phosphogluconolactonase, EC 3.1.1.31
   6-O-phosphono-D-glucono-1,5-lactone + H2O => 6-phospho-D-gluconate + H+  (cytoplasm)
   Genes: YALI0C19085g or YALI0E11671g
   Evidence: PMID 14454532

20. phosphogluconate dehydrogenase, EC 1.1.1.44
   6-phospho-D-gluconate + NADP(+) => CO2 + D-ribulose 5-phosphate + NADPH  (cytoplasm)
   Genes: YALI0B15598g
   Evidence: PMID 24626
   Note: Reaction included due to orthology and bidirectional BLAST with S. cerevisiae gene, added by getModelFromHomology

21. 3,4-dihydroxy-2-butanone-4-phosphate synthase, EC 4.1.99.12
   D-ribulose 5-phosphate => 2-hydroxy-3-oxobutyl phosphate + formate + H+  (cytoplasm)
   Genes: YALI0B08965g
   Evidence: PMID 12595523
   Note: Reaction included due to orthology and bidirectional BLAST with S. cerevisiae gene, added by getModelFromHomology

22. riboflavin synthase, EC 2.5.1.78
   2-hydroxy-3-oxobutyl phosphate + 5-amino-6-(D-ribitylamino)uracil => 6,7-dimethyl-8-(1-D-ribityl)lumazine + 2 H2O + phosphate  (cytoplasm)
   Genes: YALI0A12045g
   Note: Reaction included due to orthology with S. cerevisiae gene, added by getModelFromHomology

23. riboflavin synthase, EC 2.5.1.9
   2 6,7-dimethyl-8-(1-D-ribityl)lumazine => 5-amino-6-(D-ribitylamino)uracil + riboflavin  (cytoplasm)
   Genes: YALI0C01111g
   Note: Reaction included due to orthology and bidirectional BLAST with S. cerevisiae gene, added by getModelFromHomology

24. riboflavin kinase, EC 2.7.1.26
   ATP + riboflavin => ADP + FMN + H+  (cytoplasm)
   Genes: YALI0B01826g
   Note: Reaction included due to orthology with S. cerevisiae gene, added by getModelFromHomology

25. FMN adenylyltransferase, EC 2.7.7.2
   ATP + FMN + H+ => diphosphate + FAD  (cytoplasm)
   Genes: YALI0D25564g
   Note: Reaction included due to orthology with S. cerevisiae gene, added by getModelFromHomology

26. ribose-5-phosphate isomerase, EC 5.3.1.6
   D-ribulose 5-phosphate <=> ribose-5-phosphate  (cytoplasm)
   Genes: YALI0B06941g
   Evidence: PMID 9763699
   Note: Reaction included due to bidirectional BLAST with S. cerevisiae gene, added by getModelFromHomology

27. phosphopentomutase, EC 5.4.2.2, 5.4.2.7
   alpha-D-ribose 1-phosphate <=> ribose-5-phosphate  (cytoplasm)
   Genes: YALI0E02090g or YALI0E02244g
   Note: Reaction included due to orthology and bidirectional BLAST with S. cerevisiae gene, added by getModelFromHomology

28. phosphoribosylpyrophosphate synthetase, EC 2.7.6.1
   ATP + ribose-5-phosphate => AMP + H+ + PRPP  (cytoplasm)
   Genes: (YALI0E32351g and YALI0B00836g) or (YALI0F25047g and YALI0B13552g)
   Evidence: PMID 10212224
   Note: Reaction included due to orthology and bidirectional BLAST with S. cerevisiae gene, added by getModelFromHomology, manual curated grRules

29. anthranilate phosphoribosyltransferase, EC 2.4.2.18
   anthranilate + PRPP => diphosphate + N-(5-phospho-beta-D-ribosyl)anthranilate  (cytoplasm)
   Genes: YALI0D27170g
   Note: Reaction included due to orthology and bidirectional BLAST with S. cerevisiae gene, added by getModelFromHomology

30. phosphoribosylanthranilate isomerase, EC 5.3.1.24
   N-(5-phospho-beta-D-ribosyl)anthranilate => 1-(2-carboxyphenylamino)-1-deoxy-D-ribulose 5-phosphate  (cytoplasm)
   Genes: YALI0B07667g
   Evidence: PMID 348687
   Note: Reaction included due to bidirectional BLAST with S. cerevisiae gene, added by getModelFromHomology

31. indole-3-glycerol-phosphate synthase, EC 4.1.1.48, 4.1.3.27
   1-(2-carboxyphenylamino)-1-deoxy-D-ribulose 5-phosphate + H+ => 1-C-(indol-3-yl)glycerol 3-phosphate + CO2 + H2O  (cytoplasm)
   Genes: YALI0D11110g
   Evidence: PMID 6323449
   Note: Reaction included due to orthology and bidirectional BLAST with S. cerevisiae gene, added by getModelFromHomology

32. tryptophan synthase (indoleglycerol phosphate), EC 4.2.1.20
   1-C-(indol-3-yl)glycerol 3-phosphate + L-serine => glyceraldehyde 3-phosphate + H2O + L-tryptophan  (cytoplasm)
   Genes: YALI0F24893g
   Evidence: PMID 6342605
   Note: Reaction included due to orthology and bidirectional BLAST with S. cerevisiae gene, added by getModelFromHomology

33. fructose-bisphosphate aldolase, EC 4.1.2.13
   D-fructose 1,6-bisphosphate <=> dihydroxyacetone phosphate + glyceraldehyde 3-phosphate  (cytoplasm)
   Genes: YALI0E26004g
   Evidence: PMID 8435847
   Note: Reaction included due to orthology and bidirectional BLAST with S. cerevisiae gene, added by getModelFromHomology

34. D-fructose 1-phosphate D-glyceraldehyde-3-phosphate-lyase, EC 4.1.2.13
   D-fructose 1-phosphate <=> D-glyceraldehyde + dihydroxyacetone phosphate  (cytoplasm)
   Genes: YALI0E26004g
   Note: Reaction included due to orthology and bidirectional BLAST with S. cerevisiae gene, added by getModelFromHomology

35. glycerol-3-phosphate dehydrogenase (NAD), EC 1.1.1.8
   dihydroxyacetone phosphate + H+ + NADH => glycerol 3-phosphate + NAD  (cytoplasm)
   Genes: YALI0B02948g
   Evidence: PMID 8196651
   Note: Reaction included due to orthology and bidirectional BLAST with S. cerevisiae gene, added by getModelFromHomology

36. sedoheptulose 1,7-bisphosphate D-glyceraldehyde-3-phosphate-lyase, EC 4.1.2.13
   sedoheptulose 1,7-bisphosphate <=> D-erythrose 4-phosphate + dihydroxyacetone phosphate  (cytoplasm)
   Genes: YALI0E26004g
   Note: Reaction included due to orthology and bidirectional BLAST with S. cerevisiae gene, added by getModelFromHomology

37. 3-deoxy-D-arabino-heptulosonate 7-phosphate synthetase, EC 2.5.1.54
   D-erythrose 4-phosphate + H2O + phosphoenolpyruvate => 7-phospho-2-dehydro-3-deoxy-D-arabino-heptonic acid + phosphate  (cytoplasm)
   Genes: YALI0B20020g or YALI0C06952g
   Evidence: PMID 2880280
   Note: Reaction included due to orthology and bidirectional BLAST with S. cerevisiae gene, added by getModelFromHomology

38. 3-dehydroquinate synthase, EC 1.1.1.25, 2.5.1.19, 2.7.1.71, 4.2.1.10, 4.2.3.4
   7-phospho-2-dehydro-3-deoxy-D-arabino-heptonic acid => 3-dehydroquinate + phosphate  (cytoplasm)
   Genes: YALI0F12639g
   Evidence: PMID 6355828
   Note: Reaction included due to orthology and bidirectional BLAST with S. cerevisiae gene, added by getModelFromHomology

39. 3-dehydroquinate dehydratase, EC 1.1.1.25, 2.5.1.19, 2.7.1.71, 4.2.1.10, 4.2.3.4
   3-dehydroquinate => 3-dehydroshikimate + H2O  (cytoplasm)
   Genes: YALI0F12639g
   Note: Reaction included due to orthology and bidirectional BLAST with S. cerevisiae gene, added by getModelFromHomology

40. shikimate dehydrogenase, EC 1.1.1.25, 2.5.1.19, 2.7.1.71, 4.2.1.10, 4.2.3.4
   3-dehydroshikimate + H+ + NADPH => NADP(+) + shikimate  (cytoplasm)
   Genes: YALI0F12639g
   Evidence: PMID 6355828
   Note: Reaction included due to orthology and bidirectional BLAST with S. cerevisiae gene, added by getModelFromHomology

41. isocitrate dehydrogenase (NADP), EC 1.1.1.42
   isocitrate + NADP(+) => 2-oxoglutarate + CO2 + NADPH  (cytoplasm)
   Genes: YALI0F04095g
   Evidence: PMID 9175438
   Note: Reaction included due to orthology and bidirectional BLAST with S. cerevisiae gene, added by getModelFromHomology

42. 2-aminoadipate transaminase, EC 2.6.1.39, 2.6.1.57, 2.6.1.7
   2-oxoadipic acid + L-glutamate <=> 2-oxoglutarate + L-2-aminoadipate  (cytoplasm)
   Genes: YALI0E08360g or YALI0E20977g or YALI0E28787g
   Evidence: PMID 10714900, 19342587
   Note: Reaction included due to orthology and bidirectional BLAST with S. cerevisiae gene, added by getModelFromHomology

43. aspartate transaminase, EC 2.6.1.1
   2-oxoglutarate + L-aspartate <=> L-glutamate + oxaloacetate  (cytoplasm)
   Genes: YALI0B02178g or YALI0F29337g
   Evidence: PMID 1859361
   Note: Reaction included due to bidirectional BLAST with S. cerevisiae gene, added by getModelFromHomology

44. glutamate decarboxylase, EC 4.1.1.15
   H+ + L-glutamate => CO2 + gamma-aminobutyrate  (cytoplasm)
   Genes: YALI0F08415g
   Evidence: PMID 11031268
   Note: Reaction included due to orthology and bidirectional BLAST with S. cerevisiae gene, added by getModelFromHomology

45. glutamyl-tRNA synthetase, EC 6.1.1.17
   ATP + L-glutamate + tRNA(Glu) => AMP + diphosphate + Glu-tRNA(Glu)  (cytoplasm)
   Genes: YALI0E28468g
   Note: Reaction included due to orthology and bidirectional BLAST with S. cerevisiae gene, added by getModelFromHomology

46. histidinol-phosphate transaminase, EC 2.6.1.9
   3-(imidazol-4-yl)-2-oxopropyl dihydrogen phosphate + L-glutamate => 2-oxoglutarate + L-histidinol phosphate  (cytoplasm)
   Genes: YALI0E01254g
   Note: Reaction included due to orthology and bidirectional BLAST with S. cerevisiae gene, added by getModelFromHomology

47. glutamate synthase (NADH2), EC 1.4.1.14
   2-oxoglutarate + H+ + L-glutamine + NADH => 2 L-glutamate + NAD  (cytoplasm)
   Genes: YALI0B19998g
   Evidence: PMID 9657994
   Note: Reaction included due to orthology and bidirectional BLAST with S. cerevisiae gene, added by getModelFromHomology

48. isoleucine transaminase, EC 2.6.1.42
   2-oxoglutarate + L-isoleucine <=> (S)-3-methyl-2-oxopentanoate + L-glutamate  (cytoplasm)
   Genes: YALI0F19910g
   Evidence: PMID 8798704
   Note: Reaction included due to orthology and bidirectional BLAST with S. cerevisiae gene, added by getModelFromHomology

49. 3-methyl-2-oxopentanoate decarboxylase, EC 4.1.1.-, 4.1.1.1, 4.1.1.43, 4.1.1.74
   (S)-3-methyl-2-oxopentanoate + H+ => 2-methylbutanal + CO2  (cytoplasm)
   Genes: YALI0D06930g or YALI0D10131g
   Evidence: PMID 12902239

50. aldehyde dehydrogenase (2-methylbutanol, NAD), EC 1.1.1.-, 1.1.1.1, 1.1.1.284
   2-methylbutanal + H+ + NADH => 2-methylbutanol + NAD  (cytoplasm)
   Genes: YALI0A15147g or YALI0A16379g or YALI0D25630g or YALI0E07766g or YALI0E17787g or YALI0F09603g
   Evidence: PMID 12702265
   Note: Reaction included due to orthology with S. cerevisiae gene, added by getModelFromHomology

51. aldehyde dehydrogenase (2-methylbutanol, NADP), EC 1.1.1.-, 1.1.1.2
   2-methylbutanal + H+ + NADPH => 2-methylbutanol + NADP(+)  (cytoplasm)
   Genes: YALI0A15906g or YALI0B07117g or YALI0B21780g or YALI0C09119g or YALI0C13508g or YALI0D04092g or YALI0E18348g or YALI0F06974g or YALI0F18590g
   Evidence: PMID 12210903, 12423374
   Note: Reaction included due to bidirectional BLAST with S. cerevisiae gene, added by getModelFromHomology

52. prephenate dehydrogenase (NADP), EC 1.3.1.13
   NADP(+) + prephenate => 3-(4-hydroxyphenyl)pyruvate + CO2 + NADPH  (cytoplasm)
   Genes: YALI0F17644g
   Evidence: PMID 2697638
   Note: Reaction included due to orthology and bidirectional BLAST with S. cerevisiae gene, added by getModelFromHomology

53. tyrosine transaminase, EC 2.6.1.39, 2.6.1.57
   3-(4-hydroxyphenyl)pyruvate + L-glutamate <=> 2-oxoglutarate + L-tyrosine  (cytoplasm)
   Genes: YALI0E20977g
   Evidence: PMID 9491082, 9491083
   Note: Reaction included due to orthology and bidirectional BLAST with S. cerevisiae gene, added by getModelFromHomology

54. L-erythro-4-hydroxyglutamate:2-oxoglutarate aminotransferase, EC 2.6.1.1
   2-oxoglutarate + erythro-4-hydroxy-L-glutamic acid => L-glutamate + 4-hydroxy-2-oxoglutarate  (cytoplasm)
   Genes: YALI0B02178g or YALI0F29337g
   Note: Reaction included due to bidirectional BLAST with S. cerevisiae gene, added by getModelFromHomology

55. leucine transaminase, EC 2.6.1.42
   2-oxoglutarate + L-leucine <=> 4-methyl-2-oxopentanoate + L-glutamate  (cytoplasm)
   Genes: YALI0F19910g
   Evidence: PMID 9748245
   Note: Reaction included due to orthology and bidirectional BLAST with S. cerevisiae gene, added by getModelFromHomology

56. 4-methyl-2-oxopentanoate decarboxylase, EC 4.1.1.-
   4-methyl-2-oxopentanoate + H+ => 3-methylbutanal + CO2  (cytoplasm)
   Genes: YALI0D10131g
   Evidence: PMID 12902239
   Note: Reaction included due to bidirectional BLAST with S. cerevisiae gene, added by getModelFromHomology

57. aldehyde dehydrogenase (isoamyl alcohol, NAD), EC 1.1.1.-, 1.1.1.1, 1.1.1.284
   3-methylbutanal + H+ + NADH => isoamylol + NAD  (cytoplasm)
   Genes: YALI0A15147g or YALI0A16379g or YALI0D25630g or YALI0E07766g or YALI0E17787g or YALI0F09603g
   Evidence: PMID 12702265
   Note: Reaction included due to orthology with S. cerevisiae gene, added by getModelFromHomology

58. phenylalanine transaminase, EC 2.6.1.39, 2.6.1.57
   2-oxoglutarate + L-phenylalanine <=> keto-phenylpyruvate + L-glutamate  (cytoplasm)
   Genes: YALI0E20977g
   Evidence: PMID 9491082, 9491083
   Note: Reaction included due to orthology and bidirectional BLAST with S. cerevisiae gene, added by getModelFromHomology

59. phenylalanine transaminase, EC 2.6.1.57, 2.6.1.7
   L-phenylalanine + pyruvate <=> keto-phenylpyruvate + L-alanine  (cytoplasm)
   Genes: YALI0C05258g
   Evidence: PMID 9491082, 9491083
   Note: Reaction included due to orthology with S. cerevisiae gene, added by getModelFromHomology

60. tryptophan transaminase, EC 2.6.1.57, 2.6.1.7
   keto-phenylpyruvate + L-tryptophan => indole-3-pyruvate + L-phenylalanine  (cytoplasm)
   Genes: YALI0C05258g
   Evidence: PMID 9491082, 9491083
   Note: Reaction included due to orthology with S. cerevisiae gene, added by getModelFromHomology

61. indole-3-pyruvate decarboxylase, EC 4.1.1.-, 4.1.1.1, 4.1.1.43, 4.1.1.74
   H+ + indole-3-pyruvate => CO2 + indol-3-ylacetaldehyde  (cytoplasm)
   Genes: YALI0D06930g or YALI0D10131g
   Evidence: PMID 12902239

62. aldehyde dehydrogenase (tryptophol, NAD), EC 1.1.1.-, 1.1.1.1, 1.1.1.284
   H+ + indol-3-ylacetaldehyde + NADH => NAD + tryptophol  (cytoplasm)
   Genes: YALI0A15147g or YALI0A16379g or YALI0D25630g or YALI0E07766g or YALI0E17787g or YALI0F09603g
   Evidence: PMID 12702265
   Note: Reaction included due to orthology with S. cerevisiae gene, added by getModelFromHomology

63. alanine glyoxylate aminotransferase, EC 2.6.1.44
   glyoxylate + L-alanine => L-glycine + pyruvate  (cytoplasm)
   Genes: YALI0E16643g
   Note: Reaction included due to bidirectional BLAST with S. cerevisiae gene, added by getModelFromHomology

64. glycine hydroxymethyltransferase, EC 2.1.2.1
   L-serine + THF <=> 5,10-methylenetetrahydrofolate + H2O + L-glycine  (cytoplasm)
   Genes: YALI0D22484g or YALI0E16346g
   Evidence: PMID 8852837

65. phosphoribosylglycinamidine synthetase, EC 6.3.3.1, 6.3.4.13
   5-phosphoribosylamine + ATP + L-glycine => 5-phospho-ribosyl-glycineamide + ADP + H+ + phosphate  (cytoplasm)
   Genes: YALI0F21010g
   Note: Reaction included due to orthology and bidirectional BLAST with S. cerevisiae gene, added by getModelFromHomology

66. glycinamide ribotide transformylase, EC 2.1.2.2
   10-formyl-THF + 5-phospho-ribosyl-glycineamide => 5'-phosphoribosyl-N-formylglycineamide + H+ + THF  (cytoplasm)
   Genes: YALI0D03069g
   Note: Reaction included due to orthology and bidirectional BLAST with S. cerevisiae gene, added by getModelFromHomology

67. 5'-phosphoribosylformyl glycinamidine synthetase, EC 6.3.5.3
   5'-phosphoribosyl-N-formylglycineamide + ATP + H2O + L-glutamine => 5'-phosphoribosyl-N-formylglycineamidine + ADP + H+ + L-glutamate + phosphate  (cytoplasm)
   Genes: YALI0F30019g
   Note: Reaction included due to orthology and bidirectional BLAST with S. cerevisiae gene, added by getModelFromHomology

68. phopshoribosylaminoimidazole synthetase, EC 6.3.3.1, 6.3.4.13
   5'-phosphoribosyl-N-formylglycineamidine + ATP => 5'-phosphoribosyl-5-aminoimidazole + ADP + 2 H+ + phosphate  (cytoplasm)
   Genes: YALI0F21010g
   Note: Reaction included due to orthology and bidirectional BLAST with S. cerevisiae gene, added by getModelFromHomology

69. phosphoribosylaminoimidazole-carboxylase, EC 4.1.1.21
   5'-phosphoribosyl-5-aminoimidazole + ATP + CO2 + H2O => ADP + H+ + phosphate + phosphoribosyl-carboxy-aminoimidazole  (cytoplasm)
   Genes: YALI0B23188g
   Note: Reaction included due to orthology and bidirectional BLAST with S. cerevisiae gene, added by getModelFromHomology

70. phosphoribosyl amino imidazolesuccinocarbozamide synthetase, EC 6.3.2.6
   ATP + L-aspartate + phosphoribosyl-carboxy-aminoimidazole => 5'-phosphoribosyl-4-(N-succinocarboxamide)-5-aminoimidazole + ADP + H+ + phosphate  (cytoplasm)
   Genes: YALI0E33033g
   Note: Reaction included due to orthology and bidirectional BLAST with S. cerevisiae gene, added by getModelFromHomology

71. adenylosuccinate lyase (AICAR), EC 4.3.2.2
   5'-phosphoribosyl-4-(N-succinocarboxamide)-5-aminoimidazole => AICAR + fumarate  (cytoplasm)
   Genes: YALI0B17402g
   Note: Reaction included due to orthology and bidirectional BLAST with S. cerevisiae gene, added by getModelFromHomology

72. phosphoribosylaminoimidazolecarboxamide formyltransferase, EC 2.1.2.3, 3.5.4.10
   10-formyl-THF + AICAR <=> phosphoribosyl-formamido-carboxamide + THF  (cytoplasm)
   Genes: YALI0D24409g
   Note: Reaction included due to orthology and bidirectional BLAST with S. cerevisiae gene, added by getModelFromHomology

73. inosine monophosphate cyclohydrolase, EC 2.1.2.3, 3.5.4.10
   phosphoribosyl-formamido-carboxamide <=> H2O + IMP  (cytoplasm)
   Genes: YALI0D24409g
   Note: Reaction included due to orthology and bidirectional BLAST with S. cerevisiae gene, added by getModelFromHomology

74. IMP dehydrogenase, EC 1.1.1.205
   H2O + IMP + NAD => H+ + NADH + xanthosine-5-phosphate  (cytoplasm)
   Genes: YALI0D21530g
   Evidence: PMID 11003640
   Note: Reaction included due to orthology and bidirectional BLAST with S. cerevisiae gene, added by getModelFromHomology

75. adenylosuccinate lyase, EC 4.3.2.2
   adenylo-succinate <=> AMP + fumarate  (cytoplasm)
   Genes: YALI0B17402g
   Note: Reaction included due to orthology and bidirectional BLAST with S. cerevisiae gene, added by getModelFromHomology

76. argininosuccinate lyase, EC 4.3.2.1
   (N(omega)-L-arginino)succinic acid <=> fumarate + L-arginine  (cytoplasm)
   Genes: YALI0D26367g
   Note: Reaction included due to orthology and bidirectional BLAST with S. cerevisiae gene, added by getModelFromHomology

77. fumarase, cytoplasmic, EC 4.2.1.2
   fumarate + H2O <=> (S)-malate  (cytoplasm)
   Genes: YALI0C06776g
   Evidence: PMID 11585823, 20231875
   Note: Reaction included due to orthology and bidirectional BLAST with S. cerevisiae gene, added by getModelFromHomology

78. malate dehydrogenase, cytoplasmic, EC 1.1.1.37
   (S)-malate + NAD <=> H+ + NADH + oxaloacetate  (cytoplasm)
   Genes: YALI0E14190g
   Evidence: PMID 11914276
   Note: Reaction included due to bidirectional BLAST with S. cerevisiae gene, added by getModelFromHomology

79. phosphoenolpyruvate carboxykinase, EC 4.1.1.49
   ATP + oxaloacetate => ADP + CO2 + phosphoenolpyruvate  (cytoplasm)
   Genes: YALI0C16995g
   Note: Reaction included due to orthology and bidirectional BLAST with S. cerevisiae gene, added by getModelFromHomology

80. 3-phosphoshikimate 1-carboxyvinyltransferase, EC 1.1.1.25, 2.5.1.19, 2.7.1.71, 4.2.1.10, 4.2.3.4
   3-phosphoshikimic acid + phosphoenolpyruvate => 5-O-(1-carboxyvinyl)-3-phosphoshikimic acid + phosphate  (cytoplasm)
   Genes: YALI0F12639g
   Evidence: PMID 6355828
   Note: Reaction included due to orthology and bidirectional BLAST with S. cerevisiae gene, added by getModelFromHomology

81. chorismate synthase, EC 4.2.3.5
   5-O-(1-carboxyvinyl)-3-phosphoshikimic acid => chorismate + phosphate  (cytoplasm)
   Genes: YALI0D17930g
   Evidence: PMID 8971708
   Note: Reaction included due to orthology and bidirectional BLAST with S. cerevisiae gene, added by getModelFromHomology

82. anthranilate synthase, EC 4.1.3.27
   chorismate + L-glutamine => anthranilate + H+ + L-glutamate + pyruvate  (cytoplasm)
   Genes: YALI0E14751g and YALI0D11110g
   Evidence: PMID 8001582
   Note: Reaction included due to orthology and bidirectional BLAST with S. cerevisiae gene, added by getModelFromHomology

83. saccharopine dehydrogenase (NADP, L-glutamate forming), EC 1.5.1.10
   H+ + L-allysine + L-glutamate + NADPH => H2O + L-saccharopine + NADP(+)  (cytoplasm)
   Genes: YALI0D22891g
   Evidence: PMID 3123231
   Note: Reaction included due to orthology and bidirectional BLAST with S. cerevisiae gene, added by getModelFromHomology

84. saccharopine dehydrogenase (NAD, L-lysine forming), EC 1.5.1.7
   H2O + L-saccharopine + NAD => 2-oxoglutarate + H+ + L-lysine + NADH  (cytoplasm)
   Genes: YALI0B15444g
   Evidence: PMID 3928261
   Note: Reaction included due to orthology and bidirectional BLAST with S. cerevisiae gene, added by getModelFromHomology

85. ornithine transaminase, EC 2.6.1.13
   2-oxoglutarate + ornithine => L-glutamate + L-glutamic 5-semialdehyde  (cytoplasm)
   Genes: YALI0C04433g
   Note: Reaction included due to orthology and bidirectional BLAST with S. cerevisiae gene, added by getModelFromHomology

86. valine transaminase, EC 2.6.1.42
   2-oxoglutarate + L-valine <=> 3-methyl-2-oxobutanoate + L-glutamate  (cytoplasm)
   Genes: YALI0F19910g
   Evidence: PMID 9748245
   Note: Reaction included due to orthology and bidirectional BLAST with S. cerevisiae gene, added by getModelFromHomology

87. 3-methyl-2-oxobutanoate decarboxylase, EC 4.1.1.-, 4.1.1.1, 4.1.1.43, 4.1.1.74
   3-methyl-2-oxobutanoate + H+ => CO2 + isobutyraldehyde  (cytoplasm)
   Genes: YALI0D06930g or YALI0D10131g
   Evidence: PMID 12902239

88. aldehyde dehydrogenase (isobutyl alcohol, NAD), EC 1.1.1.-, 1.1.1.1, 1.1.1.284
   H+ + isobutyraldehyde + NADH => isobutanol + NAD  (cytoplasm)
   Genes: YALI0A15147g or YALI0A16379g or YALI0D25630g or YALI0E07766g or YALI0E17787g or YALI0F09603g
   Evidence: PMID 12702265
   Note: Reaction included due to orthology with S. cerevisiae gene, added by getModelFromHomology

89. tryptophan transaminase, EC 2.6.1.39, 2.6.1.57
   2-oxoglutarate + L-tryptophan => indole-3-pyruvate + L-glutamate  (cytoplasm)
   Genes: YALI0E20977g
   Evidence: PMID 9491082, 9491083
   Note: Reaction included due to orthology and bidirectional BLAST with S. cerevisiae gene, added by getModelFromHomology

90. pyruvate decarboxylase, EC 4.1.1.-, 4.1.1.1, 4.1.1.43, 4.1.1.74
   H+ + pyruvate => acetaldehyde + CO2  (cytoplasm)
   Genes: YALI0D06930g or YALI0D10131g

91. acetaldehyde condensation, EC 4.1.1.-, 4.1.1.1, 4.1.1.43, 4.1.1.74
   2 acetaldehyde => (R)-acetoin  (cytoplasm)
   Genes: YALI0D06930g or YALI0D10131g
   Evidence: PMID 12902239

92. pyruvate decarboxylase (acetoin-forming), EC 4.1.1.-, 4.1.1.1, 4.1.1.43, 4.1.1.74
   acetaldehyde + H+ + pyruvate => (R)-acetoin + CO2  (cytoplasm)
   Genes: YALI0D06930g or YALI0D10131g
   Evidence: PMID 12902239

93. alcohol dehydrogenase, (acetaldehyde to ethanol), EC 1.1.1.1
   acetaldehyde + H+ + NADH => ethanol + NAD  (cytoplasm)
   Genes: YALI0A15147g or YALI0A16379g or YALI0D25630g or YALI0E07766g or YALI0E17787g
   Evidence: PMID 12499363

94. alcohol dehydrogenase (ethanol to acetaldehyde), EC 1.1.1.1
   ethanol + NAD => acetaldehyde + H+ + NADH  (cytoplasm)
   Genes: YALI0A15147g or YALI0A16379g or YALI0D25630g or YALI0E07766g or YALI0E17787g
   Evidence: PMID 12702265
   Note: Reaction included due to orthology with S. cerevisiae gene, added by getModelFromHomology

95. acetaldehyde dehydrogenase, EC 1.2.1.3
   acetaldehyde + H2O + NAD => acetate + H+ + NADH  (cytoplasm)
   Genes: YALI0C03025g or YALI0D07942g or YALI0E00264g or YALI0F04444g
   Note: Reaction included due to bidirectional BLAST with S. cerevisiae gene, added by getModelFromHomology

96. tyrosine transaminase, EC 2.6.1.57, 2.6.1.7
   3-(4-hydroxyphenyl)pyruvate + L-alanine <=> L-tyrosine + pyruvate  (cytoplasm)
   Genes: YALI0C05258g
   Evidence: PMID 9491082, 9491083
   Note: Reaction included due to orthology with S. cerevisiae gene, added by getModelFromHomology

97. chorismate mutase, EC 5.4.99.5
   chorismate => prephenate  (cytoplasm)
   Genes: YALI0E17479g
   Evidence: PMID 3027508
   Note: Reaction included due to orthology and bidirectional BLAST with S. cerevisiae gene, added by getModelFromHomology

98. prephenate dehydratase, EC 4.2.1.51
   H+ + prephenate => CO2 + H2O + keto-phenylpyruvate  (cytoplasm)
   Genes: YALI0B17336g
   Evidence: PMID 7502583
   Note: Reaction included due to orthology with S. cerevisiae gene, added by getModelFromHomology

99. enolase, EC 4.2.1.11
   2-phospho-D-glyceric acid <=> H2O + phosphoenolpyruvate  (cytoplasm)
   Genes: YALI0F16819g
   Evidence: PMID 7520111
   Note: Reaction included due to orthology and bidirectional BLAST with S. cerevisiae gene, added by getModelFromHomology

100. pyruvate kinase, EC 2.7.1.40
   ADP + H+ + phosphoenolpyruvate => ATP + pyruvate  (cytoplasm)
   Genes: YALI0F09185g
   Evidence: PMID 6185493
   Note: Reaction included due to orthology and bidirectional BLAST with S. cerevisiae gene, added by getModelFromHomology

101. arginase, EC 3.5.3.1
   H2O + L-arginine => ornithine + urea  (cytoplasm)
   Genes: YALI0E07535g
   Note: Reaction included due to orthology and bidirectional BLAST with S. cerevisiae gene, added by getModelFromHomology

102. ornithine carbamoyltransferase, EC 2.1.3.3
   carbamoyl phosphate + ornithine => H+ + L-citrulline + phosphate  (cytoplasm)
   Genes: YALI0D14894g
   Note: Reaction included due to orthology and bidirectional BLAST with S. cerevisiae gene, added by getModelFromHomology

Subsystem: Biosynthesis of secondary metabolites